One subsystem of Pseudomonas_SEED_model (gregmedlock/psy_recon), a genome-scale metabolic model of an organism or community that the file does not name: 15 reactions.
The model file names no subsystems; reactions are grouped by the subsystem or pathway that their identifiers have in BiGG, VMH, KEGG or MetaCyc, so a group may be only a fragment of its pathway.

- HPL ⇌ H2O + 4-Coumarate in the cytosol_0. 3 4 hydroxyphenyllactate hydro lyase 4 coumarate forming (EC 4.2.1.-), no gene assigned.
- 2-Oxoglutarate + L-Tyrosine ⇌ L-Glutamate + p-hydroxyphenylpyruvate in the cytosol_0. L-Tyrosine:2-oxoglutarate aminotransferase (EC 2.6.1.1, 2.6.1.5, 2.6.1.57), no gene assigned.
- O2 + p-hydroxyphenylpyruvate ⇌ CO2 + Homogentisate in the cytosol_0. 4 Hydroxyphenylpyruvate oxygen oxidoreductase hydroxylating decarboxylating (EC 1.13.11.27), no gene assigned.
- Chorismate → Pyruvate + 4-Hydroxybenzoate in the cytosol_0. chorismate pyruvate-lyase (4-hydroxybenzoate-forming) (EC 4.1.3.40), no gene assigned.
- 4-Hydroxybenzoate + Solanesyl diphosphate ⇌ PPi + H+ + Nonaprenyl-4-hydroxybenzoate in the cytosol_0. solanesyl-diphosphate:4-hydroxybenzoate nonaprenyltransferase (EC 2.5.1.39), no gene assigned.
- 4-Hydroxybenzoate + Farnesylfarnesylgeraniol → PPi + H+ + 3-Octaprenyl-4-hydroxybenzoate in the cytosol_0. all trans octaprenyl diphosphate 4 hydroxybenzoate 3 octaprenyltransferase (EC 2.5.1.-, 2.5.1.39), no gene assigned.
- H+ + 3-Octaprenyl-4-hydroxybenzoate → CO2 + 2-Octaprenylphenol in the cytosol_0. 3 octaprenyl 4 hydroxybenzoate carboxy lyase (EC 4.1.1.-), no gene assigned.
- H+ + Succinylbenzoyl-CoA → H2O + 1,4-Dihydroxy-2-naphthoyl-CoA in the cytosol_0. 4 2 carboxyphenyl 4 oxobutanoyl CoA dehydratase cyclizing (EC 4.1.3.36), no gene assigned.
- Chorismate ⇌ Isochorismate in the cytosol_0. Chorismate hydroxymutase (EC 5.4.4.2, 5.4.99.6), no gene assigned.
- S-Adenosyl-L-methionine + 2-Octaprenyl-6-hydroxyphenol ⇌ S-Adenosyl-homocysteine + H+ + 2-Octaprenyl-6-methoxyphenol in the cytosol_0. S adenosyl L methionine 3 all trans octaprenylbenzene 1 2 diol 2 O methyltransferase (EC 2.1.1.222), no gene assigned.
- S-Adenosyl-L-methionine + 2-Octaprenyl-3-methyl-5-hydroxy-6-methoxy-1,4-benzoquinone ⇌ S-Adenosyl-homocysteine + H+ + Ubiquinone-8 in the cytosol_0. 3-demethylubiquinone-9 3-o-methyltransferase (EC 2.1.1.64), no gene assigned.
- H+ + Succinylbenzoyl-CoA + PPi + AMP → ATP + Succinylbenzoate + CoA in the cytosol_0. O-Succinylbenzoate:CoA ligase (AMP-forming) (EC 6.2.1.26), no gene assigned.
- H2O + Succinylbenzoate ⇌ SHCHC in the cytosol_0. 1R 6R 6 hydroxy 2 succinylcyclohexa 2 4 diene 1 carboxylate hydrolyase 2 succinylbenzoate forming (EC 4.2.1.113), no gene assigned.
- S-Adenosyl-L-methionine + 2-Octaprenyl-6-methoxy-1,4-benzoquinone → 2-Octaprenyl-3-methyl-6-methoxy-1,4-benzoquinone + S-Adenosyl-homocysteine + H+ in the cytosol_0. rxn03397_c0 (EC 2.1.1.201), no gene assigned.
- O2 + 2-Octaprenyl-3-methyl-6-methoxy-1,4-benzoquinone + NADPH + H+ → 2-Octaprenyl-3-methyl-5-hydroxy-6-methoxy-1,4-benzoquinone + NADP + H2O in the cytosol_0. 2 Octaprenyl 3 methyl 6 methoxy 1 4 benzoquinone NADPH2 oxygen oxidoreductase (EC 1.14.13.-), no gene assigned.

Subsystem: Ubiquinone and other terpenoid-quinone biosynthesis